E. coli iJR904 (bioasp/meneco-pp), a genome-scale metabolic model of an organism or community that the file does not name: subsystems with one or two reactions
The model file names no subsystems; reactions are grouped by the subsystem or pathway that their identifiers have in BiGG, VMH, KEGG or MetaCyc, so a group may be only a fragment of its pathway.

Alternate Carbon
- acon-T <=> acon-C in the cytosol. Aconitate isomerase (spontaneous) (EC 5.3.3.7), no gene assigned.
- acon-T + S-Adenosyl-L-methionine => E-3-carboxy-2-pentenedioate 6-methyl ester + S-Adenosyl-L-homocysteine in the cytosol. Trans-aconitate methyltransferase (EC 2.1.1.144), no gene assigned.

Biomass and maintenance functions
- ATP C10H12N5O13P3 + H2O => ADP C10H12N5O10P2 + H+ + Phosphate in the cytosol. ATP maintenance requirement (EC 3.6.1.15, 3.6.1.3, 3.6.1.5), no gene assigned.
- ATP C10H12N5O13P3 + H2O => ADP C10H12N5O10P2 + H+ + Phosphate in the cytosol. Nucleoside-triphosphatase (ATP) (EC 3.6.1.15, 3.6.1.3, 3.6.1.5), no gene assigned.

Glycine, serine and threonine metabolism
- Betaine aldehyde + H2O + NAD+ => 2 H+ + Glycine betaine + NADH in the cytosol. Betaine-aldehyde dehydrogenase (EC 1.2.1.8), no gene assigned.

Alternate Carbon and Nitrogen source, Amines and Polyamines Metabolism
- Betaine aldehyde + H2O + NADP+ => 2 H+ + NADPH + Glycine betaine in the cytosol. Betaine-aldehyde dehydrogenase (EC 1.2.1.8), no gene assigned.

ROS Detoxification
- 2 Hydrogen peroxide => 2 H2O + O2 in the cytosol. Catalase (EC 1.11.1.21, 1.11.1.6), no gene assigned.
- 2 H+ + 2 Superoxide anion => Hydrogen peroxide + O2 in the cytosol. Superoxide dismutase (EC 1.15.1.1), no gene assigned.

Sulfite metabolism
- Hydrogen cyanide + Thiosulfate => Sulfite + Thiocyanate + H+ in the cytosol. Cyanide sulfurtransferase (EC 2.8.1.1), no gene assigned.

Butanoate metabolism
- CO2 + H2O <=> H+ + Bicarbonate in the cytosol. HCO3 equilibration reaction (EC 4.2.1.1), no gene assigned.

Fatty acid oxidation
- Hexadecenoyl-CoA (n-C16:1CoA) => Trans-Hexadec-2-enoyl-CoA in the cytosol. HDCOAI, no gene assigned.

Ubiquinone and other terpenoid-quinone biosynthesis
- Chorismate => Isochorismate in the cytosol. ICHORSi, no gene assigned.

Propanoate metabolism
- Cis-2-Methylaconitate + H2O => Methylisocitrate in the cytosol. MICITD, no gene assigned.

Respiration
- ATP C10H12N5O13P3 + Diphosphate <=> ADP C10H12N5O10P2 + Inorganic triphosphate in the cytosol. PPK2r, no gene assigned.
- ATP C10H12N5O13P3 + Phosphate <=> ADP C10H12N5O10P2 + Diphosphate in the cytosol. PPKr, no gene assigned.

Selenoamino acid metabolism
- ATP C10H12N5O13P3 + H2O + Selenide => Selenophosphate + Phosphate + AMP C10H12N5O7P in the cytosol. Selenophosphate synthase (EC 2.7.9.3), no gene assigned.

Sulfur metabolism
- 5 H+ + 3 NADPH + Sulfite => Hydrogen sulfide + 3 NADP+ + 3 H2O in the cytosol. SULRi, no gene assigned.

Cofactor and Prosthetic Group Metabolism
- Hydrogen peroxide + Reduced thioredoxin => 2 H2O + Oxidized thioredoxin in the cytosol. Hydrogen peroxide reductase (thioredoxin) (EC 1.11.1.15, 1.11.1.16), no gene assigned.

Glycine, serine, alanine, and threonine metabolism
- athr-L => Acetaldehyde + Glycine in the cytosol. THRA2i, no gene assigned.
- thr-L => Acetaldehyde + Glycine in the cytosol. THRAi, no gene assigned.

Nucleotides and nucleic acids
- 2 H2O + O2 + Urate C5H4N4O3 => CO2 + Hydrogen peroxide + Allantoin in the cytosol. Uricase (EC 1.7.3.3), no gene assigned.